spermidine biosynthesis I in an organism or community that the file does not name
Subsystem of B_wexlerae (DriesClose/Validation-PaRMMoSaHN), a genome-scale metabolic model of an organism or community that the file does not name. It holds 3 reactions and 1 gene.

- Putrescine + S-Adenosylmethioninamine ⇌ H+ + 5-Methylthioadenosine + Spermidine in the cytosol. S-Adenosylmethioninamine:putrescine 3-aminopropyltransferase (EC 2.5.1.16), encoded by KMAKEL_05945.
- S-Adenosylmethioninamine + Spermidine ⇌ H+ + 5-Methylthioadenosine + Spermine in the cytosol. S-adenosylmethioninamine:spermidine 3-aminopropyltransferase (EC 2.5.1.16), encoded by KMAKEL_05945.
- S-Adenosylmethioninamine + Cadaverine ⇌ H+ + 5-Methylthioadenosine + Aminopropylcadaverine in the cytosol. S-adenosylmethioninamine:cadaverine 3-aminopropyltransferase (EC 2.5.1.16), encoded by KMAKEL_05945.